One subsystem of EMBL GEMs Risungbinella massiliensis GD1, a genome-scale metabolic model of Risungbinella massiliensis GD1: 7 reactions and 12 genes.
The model file names no subsystems; reactions are grouped by the subsystem or pathway that their identifiers have in BiGG, VMH, KEGG or MetaCyc, so a group may be only a fragment of its pathway.

- L-Alanine <-> D-Alanine in the cytosol. Alanine racemase (EC 5.1.1.1), encoded by WP_044641159.1.
- 2-Oxoglutarate + L-Alanine <-> L-Glutamate + Pyruvate in the cytosol. L-alanine transaminase (EC 2.6.1.2), encoded by WP_044640674.1 or WP_044641512.1 or WP_044641984.1.
- 2-Oxoglutarate + L-Aspartate <-> L-Glutamate + Oxaloacetate in the cytosol. Aspartate transaminase (EC 2.6.1.1), encoded by WP_044640037.1 or WP_044640528.1.
- L-Alanine + Oxaloacetate <-> L-Aspartate + Pyruvate in the cytosol. E L-alanine-alpha-keto acid aminotransferase (EC 2.6.1.12), encoded by WP_044640272.1.
- L-Aspartate + ATP + L-Glutamine + H2O -> AMP + L-Asparagine + L-Glutamate + H+ + Diphosphate in the cytosol. Asparagine synthase (glutamine-hydrolysing) (EC 6.3.5.4), encoded by WP_044641081.1 or WP_044641442.1 or WP_044642202.1.
- L-Asparagine + H2O -> L-Aspartate + Ammonium in the cytosol. L-asparaginase (EC 3.5.1.38), encoded by WP_044642564.1.
- L-Aspartate -> Fumarate + Ammonium in the cytosol. L-aspartase (EC 4.3.1.1), encoded by WP_044642565.1.

Genes: WP_044641159.1, WP_044640674.1, WP_044641512.1, WP_044641984.1, WP_044642564.1, WP_044641081.1, WP_044641442.1, WP_044642202.1, WP_044642565.1, WP_044640037.1, WP_044640528.1, WP_044640272.1

Subsystem: Alanine and Aspartate Metabolism